# Metabolic pathways - Pseudoalteromonas espejiana (part 6 of 8)
KEGG pathway pea01100
Organism: Pseudoalteromonas espejiana (Prokaryotes > Bacteria > other Gammaproteobacteria > Pseudoalteromonas)
The steps and any description are KEGG's general ones. This genome's genes are matched to them by orthology.

[Further reactions]
* Prephenate <=> 3-(4-Hydroxyphenyl)pyruvate. Prephenate + NAD+ <=> 3-(4-Hydroxyphenyl)pyruvate + CO2 + NADH + H+ (R01728, EC 1.3.1.12). Catalysed by chorismate mutase / prephenate dehydrogenase: tyrA.
* Succinate semialdehyde <=> Succinate. Succinate semialdehyde + NAD+ + H2O <=> Succinate + NADH + H+ (R00713, EC 1.2.1.16). Catalysed by succinate-semialdehyde dehydrogenase / glutarate-semialdehyde dehydrogenase: gabD.
* Succinate semialdehyde <=> Succinate. Succinate semialdehyde + NADP+ + H2O <=> Succinate + NADPH + H+ (R00714, EC 1.2.1.16, 1.2.1.79). Catalysed by succinate-semialdehyde dehydrogenase / glutarate-semialdehyde dehydrogenase: gabD.
* L-Arogenate <=> L-Phenylalanine. L-Arogenate <=> L-Phenylalanine + H2O + CO2 (R00691, EC 4.2.1.51). Catalysed by chorismate mutase / prephenate dehydratase: pheA.
* L-Ornithine <=> Putrescine. L-Ornithine <=> Putrescine + CO2 (R00670, EC 4.1.1.17). Catalysed by ornithine decarboxylase: speC (PESP_b0691).
* UDP-alpha-D-galactose <=> UDP-alpha-D-galactofuranose (R00505, EC 5.4.99.9). Catalysed by UDP-galactopyranose mutase: glf (PESP_a2850).
* Hexadecanoic acid <=> Palmitoyl-CoA. ATP + Hexadecanoic acid + CoA <=> AMP + Palmitoyl-CoA + Diphosphate (R01280, EC 6.2.1.3). Catalysed by long-chain-fatty-acid---CoA ligase: fadD (PESP_a3125), fadD (PESP_b0788).
* D-Ribose 5-phosphate <=> 5-Phospho-alpha-D-ribose 1-diphosphate. ATP + D-Ribose 5-phosphate <=> AMP + 5-Phospho-alpha-D-ribose 1-diphosphate (R01049, EC 2.7.6.1). Catalysed by ribose-phosphate pyrophosphokinase: prsA (PESP_a2596).
* 2-Oxoadipate <=> Glutaryl-CoA. 2-Oxoadipate + CoA + NAD+ <=> Glutaryl-CoA + CO2 + NADH + H+ (R01933, EC 1.2.1.-). Catalysed by dihydrolipoyl dehydrogenase: pdhD; 2-oxoglutarate dehydrogenase E2 component (dihydrolipoamide succinyltransferase): sucB.
* Cadaverine <=> N-Hydroxycadaverine. Cadaverine + FADH2 + Oxygen <=> N-Hydroxycadaverine + FAD + H2O (R13598, EC 1.14.13.-). Catalysed by putrescine/cadaverine/1,3-diaminopropane N-hydroxylase: iucD (PESP_b0029).
* Malonyl-[acyl-carrier protein] + Hexadecanoyl-[acp] <=> 3-Oxostearoyl-[acp]. Hexadecanoyl-[acp] + Malonyl-[acyl-carrier protein] <=> 3-Oxostearoyl-[acp] + Acyl-carrier protein + CO2 (R07762, EC 2.3.1.179, 2.3.1.41). Catalysed by 3-oxoacyl-[acyl-carrier-protein] synthase I: fabB; 3-oxoacyl-[acyl-carrier-protein] synthase II: fabF.
* 3-Oxostearoyl-[acp] <=> (3R)-3-Hydroxyoctadecanoyl-[acyl-carrier protein]. 3-Oxostearoyl-[acp] + NADPH + H+ <=> (3R)-3-Hydroxyoctadecanoyl-[acyl-carrier protein] + NADP+ (R07763, EC 1.1.1.100). Catalysed by 3-oxoacyl-[acyl-carrier protein] reductase: fabG, PESP_a2833.
* (3R)-3-Hydroxyoctadecanoyl-[acyl-carrier protein] <=> (2E)-Octadecenoyl-[acp]. (3R)-3-Hydroxyoctadecanoyl-[acyl-carrier protein] <=> (2E)-Octadecenoyl-[acp] + H2O (R07764, EC 2.3.1.-, 4.2.1.-). Catalysed by 3-hydroxyacyl-[acyl-carrier-protein] dehydratase: fabZ.
* Retinol <=> Retinal. Retinol + NAD+ <=> Retinal + NADH + H+ (R02124, EC 1.1.1.1). Catalysed by S-(hydroxymethyl)glutathione dehydrogenase / alcohol dehydrogenase: frmA (PESP_a1787).
* CoA <=> Acyl-carrier protein. CoA + Apo-[acyl-carrier protein] <=> Adenosine 3',5'-bisphosphate + Acyl-carrier protein (R01625, EC 2.7.8.-). Catalysed by 4'-phosphopantetheinyl transferase: PESP_a2336.
* Acyl-carrier protein <=> Pantetheine 4'-phosphate. Acyl-carrier protein + H2O <=> Pantetheine 4'-phosphate + Apo-[acyl-carrier protein] (R01623, EC 3.1.4.14). Catalysed by acyl carrier protein phosphodiesterase: PESP_a3223.
* Pantetheine 4'-phosphate <=> Dephospho-CoA. Dephospho-CoA + H2O <=> Pantetheine 4'-phosphate + AMP (R03036, EC 3.6.1.9). Catalysed by nucleoside triphosphate diphosphatase: mazG (PESP_a2938).
* Acetoacetyl-CoA <=> Acetoacetate. Succinyl-CoA + Acetoacetate <=> Succinate + Acetoacetyl-CoA (R00410, EC 2.8.3.5). Catalysed by 3-oxoacid CoA-transferase subunit A: scoA (PESP_a1865); 3-oxoacid CoA-transferase subunit B: scoB (PESP_a1864).
* (S)-3-Hydroxybutanoyl-CoA <=> (R)-3-Hydroxybutanoyl-CoA (R03276, EC 5.1.2.3). Catalysed by 3-hydroxyacyl-CoA dehydrogenase / enoyl-CoA hydratase / 3-hydroxybutyryl-CoA epimerase: fadJ; 3-hydroxyacyl-CoA dehydrogenase / enoyl-CoA hydratase / 3-hydroxybutyryl-CoA epimerase / enoyl-CoA isomerase: fadB.
* Crotonoyl-CoA <=> Butanoyl-CoA. Butanoyl-CoA + NAD+ <=> Crotonoyl-CoA + NADH + H+ (R01171, EC 1.3.1.44). Catalysed by enoyl-[acyl-carrier protein] reductase / trans-2-enoyl-CoA reductase (NAD+): fabV.
* Propanoyl-CoA <=> Propanoyl phosphate. Propanoyl-CoA + Orthophosphate <=> Propanoyl phosphate + CoA (R00921, EC 2.3.1.8). Catalysed by phosphate acetyltransferase: pta.
* Propanoyl-CoA <=> 2-Methylacetoacetyl-CoA. Propanoyl-CoA + Acetyl-CoA <=> CoA + 2-Methylacetoacetyl-CoA (R00927, EC 2.3.1.16). Catalysed by acetyl-CoA acyltransferase: fadA.
* Propanoyl-CoA <=> Enzyme N6-(S-propyldihydrolipoyl)lysine. Propanoyl-CoA + Enzyme N6-(dihydrolipoyl)lysine <=> CoA + Enzyme N6-(S-propyldihydrolipoyl)lysine (R10998, EC 2.3.1.168). Catalysed by 2-oxoisovalerate dehydrogenase E2 component (dihydrolipoyl transacylase): bkdB.
* 2,5-Dichloro-4-oxohex-2-enedioate <=> 2,5-Dichloro-carboxymethylenebut-2-en-4-olide. 2,5-Dichloro-carboxymethylenebut-2-en-4-olide + H2O <=> 2,5-Dichloro-4-oxohex-2-enedioate (R06835, EC 3.1.1.45). Catalysed by carboxymethylenebutenolidase: PESP_a1127.
* L-Glutamate <=> L-Glutamine. L-Glutamine + H2O <=> L-Glutamate + Ammonia (R00256, EC 3.5.1.2, 6.3.5.5). Catalysed by glutaminase: glsA (PESP_a0931); carbamoyl-phosphate synthase large subunit: carB; carbamoyl-phosphate synthase small subunit: carA.
* 2-Oxoglutaramate <=> 2-Oxoglutarate. 2-Oxoglutaramate + H2O <=> 2-Oxoglutarate + Ammonia (R00269, EC 3.5.1.3). Catalysed by omega-amidase: mtnU (PESP_a3742).
* L-Glutamate <=> D-Glutamate (R00260, EC 5.1.1.3). Catalysed by glutamate racemase: murI (PESP_a0928).
* 2-Oxoglutarate <=> L-Glutamate. 2 L-Glutamate + NADP+ <=> L-Glutamine + 2-Oxoglutarate + NADPH + H+ (R00114, EC 1.4.1.13). Catalysed by glutamate synthase (NADPH) large chain: gltB; glutamate synthase (NADPH) small chain: gltD.
* L-Glutamate <=> (S)-1-Pyrroline-5-carboxylate. (S)-1-Pyrroline-5-carboxylate + NAD+ + 2 H2O <=> L-Glutamate + NADH + H+ (R00707, EC 1.2.1.88). Catalysed by RHH-type transcriptional regulator, proline utilization regulon repressor / proline dehydrogenase / delta 1-pyrroline-5-carboxylate dehydrogenase: putA.
* 2-Oxoglutarate <=> L-Glutamate. L-Glutamate + NAD+ + H2O <=> 2-Oxoglutarate + Ammonia + NADH + H+ (R00243, EC 1.4.1.2). Catalysed by glutamate dehydrogenase: PESP_a2088.
* Glyoxylate <=> Glycolate. Glycolate + NADP+ <=> Glyoxylate + NADPH + H+ (R00465, EC 1.1.1.79). Catalysed by glyoxylate/hydroxypyruvate reductase: ghrA.
* (4R)-4-Hydroxy-2-oxoglutarate <=> L-erythro-4-Hydroxyglutamate. L-erythro-4-Hydroxyglutamate + 2-Oxoglutarate <=> (4R)-4-Hydroxy-2-oxoglutarate + L-Glutamate (R05052, EC 2.6.1.1). Catalysed by aspartate aminotransferase: aspC.
* L-erythro-4-Hydroxyglutamate <=> L-1-Pyrroline-3-hydroxy-5-carboxylate. L-1-Pyrroline-3-hydroxy-5-carboxylate + NAD+ + 2 H2O <=> L-erythro-4-Hydroxyglutamate + NADH + H+ (R04444, EC 1.2.1.88). Catalysed by RHH-type transcriptional regulator, proline utilization regulon repressor / proline dehydrogenase / delta 1-pyrroline-5-carboxylate dehydrogenase: putA.
* L-erythro-4-Hydroxyglutamate <=> L-1-Pyrroline-3-hydroxy-5-carboxylate. L-1-Pyrroline-3-hydroxy-5-carboxylate + NADP+ + 2 H2O <=> L-erythro-4-Hydroxyglutamate + NADPH + H+ (R04445, EC 1.2.1.88). Catalysed by RHH-type transcriptional regulator, proline utilization regulon repressor / proline dehydrogenase / delta 1-pyrroline-5-carboxylate dehydrogenase: putA.
* L-erythro-4-Hydroxyglutamate <=> L-4-Hydroxyglutamate semialdehyde. L-erythro-4-Hydroxyglutamate + NADH + H+ <=> L-4-Hydroxyglutamate semialdehyde + NAD+ + H2O (R05051, EC 1.2.1.88). Catalysed by RHH-type transcriptional regulator, proline utilization regulon repressor / proline dehydrogenase / delta 1-pyrroline-5-carboxylate dehydrogenase: putA.
* Glycine <=> L-2-Amino-3-oxobutanoic acid. Acetyl-CoA + Glycine <=> CoA + L-2-Amino-3-oxobutanoic acid (R00371, EC 2.3.1.29). Catalysed by glycine C-acetyltransferase: kbl (PESP_a0951).
* Glycine <=> L-Threonine. L-Threonine <=> Glycine + Acetaldehyde (R00751, EC 4.1.2.48). Catalysed by threonine aldolase: ltaE (PESP_b0539).
* L-Threonine <=> L-2-Amino-3-oxobutanoic acid. L-Threonine + NAD+ <=> L-2-Amino-3-oxobutanoic acid + NADH + H+ (R01465, EC 1.1.1.103). Catalysed by threonine 3-dehydrogenase: tdh (PESP_a0954).
* L-Aspartate <=> D-Aspartate (R00491, EC 5.1.1.13). Catalysed by aspartate racemase: PESP_b0017.
* Acetate <=> Acetyl adenylate. ATP + Acetate <=> Diphosphate + Acetyl adenylate (R00316, EC 6.2.1.1). Catalysed by acetyl-CoA synthetase: acs.
* Acetyl adenylate <=> Acetyl-CoA. Acetyl adenylate + CoA <=> AMP + Acetyl-CoA (R00236, EC 6.2.1.1). Catalysed by acetyl-CoA synthetase: acs.
* Acetaldehyde <=> Acetate. Acetaldehyde + NADP+ + H2O <=> Acetate + NADPH + H+ (R00711, EC 1.2.1.-). Catalysed by aldehyde dehydrogenase: aldB (PESP_b0416).
* Pyruvate <=> Acetyl-CoA. Pyruvate + CoA + NAD+ <=> Acetyl-CoA + CO2 + NADH + H+ (R00209, EC 1.2.1.104). Catalysed by pyruvate dehydrogenase E1 component: aceE (PESP_a3402); dihydrolipoyl dehydrogenase: pdhD; pyruvate dehydrogenase E2 component (dihydrolipoyllysine-residue acetyltransferase): pdhC (PESP_a3400).
* Pyruvate <=> (R)-Lactate. (R)-Lactate + NAD+ <=> Pyruvate + NADH + H+ (R00704, EC 1.1.1.28). Catalysed by D-lactate dehydrogenase: ldhA (PESP_a2334).
* Pyruvate <=> L-Cysteine. L-Cysteine + H2O <=> Hydrogen sulfide + Pyruvate + Ammonia (R00782, EC 4.4.1.13). Catalysed by cysteine-S-conjugate beta-lyase: metC.
* L-Cystine <=> Thiocysteine. L-Cystine + H2O <=> Pyruvate + Ammonia + Thiocysteine (R02408, EC 4.4.1.13). Catalysed by cysteine-S-conjugate beta-lyase: metC.
* L-Cysteate <=> 3-Sulfopyruvate. L-Cysteate + 2-Oxoglutarate <=> 3-Sulfopyruvate + L-Glutamate (R02433, EC 2.6.1.1). Catalysed by aspartate aminotransferase: aspC.
* D-Alanine <=> D-Alanyl-D-alanine. ATP + 2 D-Alanine <=> ADP + Orthophosphate + D-Alanyl-D-alanine (R01150, EC 6.3.2.4). Catalysed by D-alanine-D-alanine ligase: ddl (PESP_a3285).
* 3-Sulfinylpyruvate <=> 3-Sulfino-L-alanine. 3-Sulfino-L-alanine + 2-Oxoglutarate <=> 3-Sulfinylpyruvate + L-Glutamate (R02619, EC 2.6.1.1). Catalysed by aspartate aminotransferase: aspC.
* L-Cysteine + [Enzyme]-cysteine <=> [Enzyme]-S-sulfanylcysteine. [Enzyme]-cysteine + L-Cysteine <=> [Enzyme]-S-sulfanylcysteine + L-Alanine (R07460, EC 2.8.1.7). Catalysed by cysteine desulfurase: iscS (PESP_a0438), PESP_a2481.
* Mercaptopyruvate <=> L-Cysteine. L-Cysteine + 2-Oxoglutarate <=> Mercaptopyruvate + Glutamate (R00896, EC 2.6.1.1). Catalysed by aspartate aminotransferase: aspC.
* Methylglyoxal <=> Hydroxyacetone. Methylglyoxal + NADPH + H+ <=> Hydroxyacetone + NADP+ (R02528, EC 1.1.1.-). Catalysed by NADP-dependent alcohol dehydrogenase: yqhD (PESP_b0360).
* Phosphoenolpyruvate <=> Pyruvate. Nucleoside triphosphate + Pyruvate <=> NDP + Phosphoenolpyruvate (R02320, EC 2.7.1.40). Catalysed by pyruvate kinase: pyk.
* Oxaloacetate <=> L-Aspartate. L-Aspartate + H2O + Oxygen <=> Oxaloacetate + Ammonia + Hydrogen peroxide (R00357, EC 1.4.3.16). Catalysed by L-aspartate oxidase: nadB.
* Oxaloacetate <=> Pyruvate. Oxaloacetate + 2 Sodium cation <=> Pyruvate + CO2 + 2 Sodium cation (R12212, EC 7.2.4.2). Catalysed by oxaloacetate decarboxylase (Na+ extruding) subunit alpha: oadA (PESP_a0735); oxaloacetate decarboxylase (Na+ extruding) subunit gamma: oadG (PESP_a0733); carboxybiotin decarboxylase: oadB (PESP_a0737).
* Glyoxylate <=> Glycolate. Glycolate + NAD+ <=> Glyoxylate + NADH + H+ (R00717, EC 1.1.1.29). Catalysed by glycerate dehydrogenase: hprA.
* 2-Oxoglutarate <=> Succinyl-CoA. 2-Oxoglutarate + CoA + NAD+ <=> Succinyl-CoA + CO2 + NADH + H+ (R08549, EC 1.2.1.105). Catalysed by 2-oxoglutarate dehydrogenase E1 component: sucA; dihydrolipoyl dehydrogenase: pdhD; 2-oxoglutarate dehydrogenase E2 component (dihydrolipoamide succinyltransferase): sucB.
* D-Glutamate <=> D-Glutamine. D-Glutamine + H2O <=> D-Glutamate + Ammonia (R01579, EC 3.5.1.2). Catalysed by glutaminase: glsA.
* 2-Hydroxy-6-oxoocta-2,4,7-trienoate <=> 3-Vinylcatechol. 3-Vinylcatechol + Oxygen <=> 2-Hydroxy-6-oxoocta-2,4,7-trienoate (R05404, EC 1.13.11.2). Catalysed by catechol 2,3-dioxygenase: PESP_a2467.
* 2-Methylpropanoyl-CoA <=> 2-Methylprop-2-enoyl-CoA. 2-Methylpropanoyl-CoA + Acceptor <=> 2-Methylprop-2-enoyl-CoA + Reduced acceptor (R02661, EC 1.3.8.7). Catalysed by acyl-CoA dehydrogenase: PESP_b0122.
* 2-Methylprop-2-enoyl-CoA <=> (S)-3-Hydroxyisobutyryl-CoA. 2-Methylprop-2-enoyl-CoA + H2O <=> (S)-3-Hydroxyisobutyryl-CoA (R04224, EC 4.2.1.17). Catalysed by 3-hydroxyacyl-CoA dehydrogenase / enoyl-CoA hydratase / 3-hydroxybutyryl-CoA epimerase: fadJ; 3-hydroxyacyl-CoA dehydrogenase / enoyl-CoA hydratase / 3-hydroxybutyryl-CoA epimerase / enoyl-CoA isomerase: fadB.
* (S)-3-Hydroxyisobutyrate <=> (S)-Methylmalonate semialdehyde. (S)-3-Hydroxyisobutyrate + NAD+ <=> (S)-Methylmalonate semialdehyde + NADH + H+ (R05066, EC 1.1.1.31). Catalysed by 3-hydroxyisobutyrate dehydrogenase: mmsB (PESP_a1879).
* (S)-Methylmalonate semialdehyde <=> Propanoyl-CoA. (S)-Methylmalonate semialdehyde + CoA + NAD+ <=> Propanoyl-CoA + CO2 + NADH + H+ (R00935, EC 1.2.1.27). Catalysed by malonate-semialdehyde dehydrogenase (acetylating) / methylmalonate-semialdehyde dehydrogenase: mmsA.
* 2-Methylpropanoyl-CoA <=> [Dihydrolipoyllysine-residue (2-methylpropanoyl)transferase] S-(2-methylpropanoyl)dihydrolipoyllysine. 2-Methylpropanoyl-CoA + Enzyme N6-(dihydrolipoyl)lysine <=> CoA + [Dihydrolipoyllysine-residue (2-methylpropanoyl)transferase] S-(2-methylpropanoyl)dihydrolipoyllysine (R02662, EC 2.3.1.168). Catalysed by 2-oxoisovalerate dehydrogenase E2 component (dihydrolipoyl transacylase): bkdB.
* (9Z,12Z,15Z)-Octadecatrienoic acid <=> Phosphatidylcholine. Phosphatidylcholine + H2O <=> 1-Acyl-sn-glycero-3-phosphocholine + (9Z,12Z,15Z)-Octadecatrienoic acid (R07859, EC 3.1.1.4). Catalysed by phospholipase A1/A2: pldA (PESP_a0222).
* (9Z,12Z,15Z)-Octadecatrienoic acid <=> Phosphatidylcholine. Phosphatidylcholine + H2O <=> 2-Acyl-sn-glycero-3-phosphocholine + (9Z,12Z,15Z)-Octadecatrienoic acid (R07860, EC 3.1.1.32). Catalysed by phospholipase A1/A2: pldA.
* Phenylpyruvate <=> 2-Hydroxyphenylacetate. Phenylpyruvate + Oxygen <=> 2-Hydroxyphenylacetate + CO2 (R01372, EC 1.13.11.27). Catalysed by 4-hydroxyphenylpyruvate dioxygenase: hppD.
* 2-Phenylacetamide <=> Phenylacetic acid. 2-Phenylacetamide + H2O <=> Phenylacetic acid + Ammonia (R02540, EC 3.5.1.4). Catalysed by amidase: PESP_b0384.
* L-Phenylalanine <=> 2-Phenylacetamide. L-Phenylalanine + Oxygen <=> 2-Phenylacetamide + CO2 (R00698, EC 1.11.1.21). Catalysed by catalase-peroxidase: katG (PESP_b0201).
* L-Phenylalanine <=> L-Tyrosine. Tetrahydrobiopterin + L-Phenylalanine + Oxygen <=> Dihydrobiopterin + L-Tyrosine + H2O (R01795, EC 1.14.16.1). Catalysed by phenylalanine-4-hydroxylase: phhA (PESP_a2663).
* Mandelonitrile <=> Prunasin. Prunasin + H2O <=> Mandelonitrile + D-Glucose (R02558, EC 3.2.1.21). Catalysed by beta-glucosidase: bglX (PESP_a2171), bglX (PESP_a2175), bglX (PESP_a2274), bglX (PESP_a2311); beta-glucosidase: bglB (PESP_a2276), bglB (PESP_a2313).
* Prunasin <=> Amygdalin. Prunasin + D-Glucose <=> Amygdalin + H2O (R02985, EC 3.2.1.21). Catalysed by beta-glucosidase: bglX; beta-glucosidase: bglB.
* Quercetin <=> Isoquercitrin. Isoquercitrin + H2O <=> Quercetin + beta-D-Glucose (R13065, EC 3.2.1.21). Catalysed by beta-glucosidase: bglX; beta-glucosidase: bglB.
* 4-Coumaryl alcohol <=> p-Hydroxyphenyl lignin (R04007, EC 1.11.1.21). Catalysed by catalase-peroxidase: katG.
* Coniferyl alcohol <=> Guaiacyl lignin (R02596, EC 1.11.1.21). Catalysed by catalase-peroxidase: katG.
* Sinapyl alcohol <=> Syringyl lignin (R03919, EC 1.11.1.21). Catalysed by catalase-peroxidase: katG.
* Itaconate <=> Itaconyl-CoA. ATP + Itaconate + CoA <=> ADP + Orthophosphate + Itaconyl-CoA (R02404, EC 6.2.1.5). Catalysed by succinyl-CoA synthetase alpha subunit: sucD; succinyl-CoA synthetase beta subunit: sucC.
* Glycerone phosphate <=> Methylglyoxal. Glycerone phosphate <=> Methylglyoxal + Orthophosphate (R01016, EC 4.2.3.3). Catalysed by methylglyoxal synthase: mgsA (PESP_a1138).
* GTP <=> GMP. GTP + H2O <=> GMP + Diphosphate (R00426, EC 3.6.1.9). Catalysed by nucleoside triphosphate diphosphatase: mazG.
* GTP <=> Guanosine 3'-diphosphate 5'-triphosphate. ATP + GTP <=> AMP + Guanosine 3'-diphosphate 5'-triphosphate (R00429, EC 2.7.6.5). Catalysed by GTP pyrophosphokinase: relA (PESP_a2939); GTP diphosphokinase / guanosine-3',5'-bis(diphosphate) 3'-diphosphatase: spoT (PESP_a3583).
* Guanosine 3'-diphosphate 5'-triphosphate <=> Guanosine 3',5'-bis(diphosphate). Guanosine 3'-diphosphate 5'-triphosphate + H2O <=> Guanosine 3',5'-bis(diphosphate) + Orthophosphate (R03409, EC 3.6.1.11, 3.6.1.40). Catalysed by exopolyphosphatase / guanosine-5'-triphosphate,3'-diphosphate pyrophosphatase: ppx-gppA (PESP_a0142), ppx-gppA (PESP_a3498).
* Guanosine 3',5'-bis(diphosphate) <=> GDP. Guanosine 3',5'-bis(diphosphate) + H2O <=> GDP + Diphosphate (R00336, EC 3.1.7.2). Catalysed by GTP diphosphokinase / guanosine-3',5'-bis(diphosphate) 3'-diphosphatase: spoT; guanosine-3',5'-bis(diphosphate) 3'-pyrophosphohydrolase: PESP_b0015.
* GDP <=> GTP. GTP + Pyruvate <=> GDP + Phosphoenolpyruvate (R00430, EC 2.7.1.40). Catalysed by pyruvate kinase: pyk.
* GTP <=> 3',5'-Cyclic GMP. GTP <=> 3',5'-Cyclic GMP + Diphosphate (R00434, EC 4.6.1.1). Catalysed by adenylate cyclase: PESP_a0448.
* GMP <=> Guanosine. ATP + Guanosine <=> ADP + GMP (R01228, EC 2.7.1.73). Catalysed by inosine kinase: gsk (PESP_a0932).
* Xanthosine 5'-phosphate <=> Xanthosine. Xanthosine 5'-phosphate + H2O <=> Xanthosine + Orthophosphate (R02719, EC 3.1.3.5). Catalysed by 5'/3'-nucleotidase: surE; 5'-nucleotidase / UDP-sugar diphosphatase: PESP_a2770, ushA.
* Xanthosine <=> Xanthine. Xanthosine + Orthophosphate <=> Xanthine + alpha-D-Ribose 1-phosphate (R02297, EC 2.4.2.1). Catalysed by purine-nucleoside phosphorylase: deoD; purine/pyrimidine-nucleoside phosphorylase: PESP_a3023.
* dGTP <=> dGMP. dGTP + H2O <=> dGMP + Diphosphate (R01855, EC 3.6.1.-). Catalysed by XTP/dITP diphosphohydrolase: rdgB (PESP_a0629).
* dGTP <=> Deoxyguanosine. dGTP + H2O <=> Deoxyguanosine + Triphosphate (R01856, EC 3.1.5.1). Catalysed by dGTPase: dgt (PESP_a2282), dgt (PESP_b0208).
* Deoxyguanosine <=> dGMP. dGMP + H2O <=> Deoxyguanosine + Orthophosphate (R01968, EC 3.1.3.5). Catalysed by 5'/3'-nucleotidase: surE; 5'-nucleotidase / UDP-sugar diphosphatase: PESP_a2770, ushA.
* Deoxyguanosine <=> Guanine. Deoxyguanosine + Orthophosphate <=> Guanine + 2-Deoxy-D-ribose 1-phosphate (R01969, EC 2.4.2.1). Catalysed by purine-nucleoside phosphorylase: deoD.
* Dihydrofolate <=> Folate. Dihydrofolate + NAD+ <=> Folate + NADH + H+ (R02235, EC 1.5.1.3). Catalysed by dihydrofolate reductase: folA.
* Folate <=> Tetrahydrofolate. Tetrahydrofolate + 2 NAD+ <=> Folate + 2 NADH + 2 H+ (R00937, EC 1.5.1.3). Catalysed by dihydrofolate reductase: folA.
* Tetrahydrofolate <=> 10-Formyltetrahydrofolate. 10-Formyltetrahydrofolate + H2O <=> Formate + Tetrahydrofolate (R00944, EC 3.5.1.10). Catalysed by formyltetrahydrofolate deformylase: purU (PESP_a2991).
* Folinic acid <=> 5,10-Methenyltetrahydrofolate. ATP + Folinic acid + H+ <=> ADP + Orthophosphate + 5,10-Methenyltetrahydrofolate (R02301, EC 6.3.3.2). Catalysed by 5-formyltetrahydrofolate cyclo-ligase: PESP_a3029.
* Tetrahydrofolate <=> 10-Formyltetrahydrofolate. L-Methionyl-tRNA + 10-Formyltetrahydrofolate <=> Tetrahydrofolate + N-Formylmethionyl-tRNA (R03940, EC 2.1.2.9). Catalysed by methionyl-tRNA formyltransferase: fmt (PESP_a0027).
* Tetrahydrofolate <=> 5,10-Methenyltetrahydrofolate. 5'-Phosphoribosylglycinamide + 5,10-Methenyltetrahydrofolate + H2O <=> 5'-Phosphoribosyl-N-formylglycinamide + Tetrahydrofolate (R04326, EC 2.1.2.2). Catalysed by phosphoribosylglycinamide formyltransferase 1: purN.
* Folate <=> Tetrahydrofolate. Tetrahydrofolate + 2 NADP+ <=> Folate + 2 NADPH + 2 H+ (R00940, EC 1.5.1.3). Catalysed by dihydrofolate reductase: folA.
* Dihydrofolate <=> Folate. Dihydrofolate + NADP+ <=> Folate + NADPH + H+ (R02236, EC 1.5.1.3). Catalysed by dihydrofolate reductase: folA.
* L-Methionine <=> Methanethiol. O-Acetyl-L-homoserine + Methanethiol <=> L-Methionine + Acetate (R00651, EC 2.5.1.49). Catalysed by O-acetylhomoserine (thiol)-lyase: metY (PESP_b0759).
* Thiosulfate <=> Sulfite. Thiosulfate + Cyanide ion <=> Sulfite + Thiocyanate (R01931, EC 2.8.1.1). Catalysed by thiosulfate sulfurtransferase: glpE (PESP_a0955); thiosulfate sulfurtransferase: PESP_a3622.
* P1,P4-Bis(5'-adenosyl)tetraphosphate <=> ADP. P1,P4-Bis(5'-adenosyl)tetraphosphate + H2O <=> 2 ADP (R00125, EC 3.6.1.41). Catalysed by bis(5'-nucleosyl)-tetraphosphatase (symmetrical): apaH (PESP_a0591).
* AMP <=> Adenine. AMP + H2O <=> Adenine + D-Ribose 5-phosphate (R00182, EC 3.2.2.4). Catalysed by pyrimidine/purine-5'-nucleotide nucleosidase: PESP_b0755.
* Adenosine <=> Adenine. Adenosine + Orthophosphate <=> Adenine + alpha-D-Ribose 1-phosphate (R01561, EC 2.4.2.1). Catalysed by purine-nucleoside phosphorylase: deoD; purine-nucleoside/S-methyl-5'-thioadenosine phosphorylase / adenosine deaminase: yfiH; purine/pyrimidine-nucleoside phosphorylase: PESP_a3023.
* AMP <=> Adenine. AMP + Diphosphate <=> Adenine + 5-Phospho-alpha-D-ribose 1-diphosphate (R00190, EC 2.4.2.7). Catalysed by adenine phosphoribosyltransferase: apt (PESP_a2416).
* ATP <=> AMP. ATP + H2O <=> AMP + Diphosphate (R00087, EC 3.6.1.9). Catalysed by nucleoside triphosphate diphosphatase: mazG.
* ATP <=> 3',5'-Cyclic AMP. ATP <=> 3',5'-Cyclic AMP + Diphosphate (R00089, EC 4.6.1.1). Catalysed by adenylate cyclase: PESP_a0448.
* 3',5'-Cyclic AMP <=> AMP. 3',5'-Cyclic AMP + H2O <=> AMP (R00191, EC 3.1.4.53). Catalysed by 3',5'-cyclic-AMP phosphodiesterase: icc (PESP_a0649).
* dATP <=> dADP. dATP + Pyruvate <=> dADP + Phosphoenolpyruvate (R01138, EC 2.7.1.40). Catalysed by pyruvate kinase: pyk.
* dADP <=> dAMP. ATP + dAMP <=> ADP + dADP (R01547, EC 2.7.4.3). Catalysed by adenylate kinase: adk.
* dAMP <=> Deoxyadenosine. dAMP + H2O <=> Deoxyadenosine + Orthophosphate (R02088, EC 3.1.3.5). Catalysed by 5'/3'-nucleotidase: surE; 5'-nucleotidase / UDP-sugar diphosphatase: PESP_a2770, ushA.
* Deoxyadenosine <=> Deoxyinosine. Deoxyadenosine + H2O <=> Deoxyinosine + Ammonia (R02556, EC 3.5.4.4). Catalysed by adenosine deaminase: add.
* Deoxyadenosine <=> Adenine. Deoxyadenosine + Orthophosphate <=> Adenine + 2-Deoxy-D-ribose 1-phosphate (R02557, EC 2.4.2.1). Catalysed by purine-nucleoside phosphorylase: deoD.
* L-Methionine <=> Methanethiol. L-Methionine + H2O <=> Methanethiol + Ammonia + 2-Oxobutanoate (R00654, EC 4.4.1.11). Catalysed by methionine-gamma-lyase: PESP_a2665.
* L-Methionine <=> L-Methionine S-oxide. L-Methionine + Thioredoxin disulfide + H2O <=> L-Methionine S-oxide + Thioredoxin (R02025, EC 1.8.4.14). Catalysed by L-methionine (R)-S-oxide reductase: PESP_a1232, PESP_a2101.
* Cob(I)yrinate a,c diamide <=> Adenosyl cobyrinate a,c diamide. Cob(I)yrinate a,c diamide + ATP <=> Adenosyl cobyrinate a,c diamide + Triphosphate (R05220, EC 2.5.1.17). Catalysed by cob(I)alamin adenosyltransferase: cobO.
* 1-(5'-Phosphoribosyl)-5-amino-4-imidazolecarboxamide <=> 5-Amino-4-imidazolecarboxyamide. 1-(5'-Phosphoribosyl)-5-amino-4-imidazolecarboxamide + Diphosphate <=> 5-Amino-4-imidazolecarboxyamide + 5-Phospho-alpha-D-ribose 1-diphosphate (R04378, EC 2.4.2.7). Catalysed by adenine phosphoribosyltransferase: apt.
* IMP <=> Inosine. ATP + Inosine <=> ADP + IMP (R01131, EC 2.7.1.73). Catalysed by inosine kinase: gsk.
* Hypoxanthine <=> Deoxyinosine. Deoxyinosine + Orthophosphate <=> Hypoxanthine + 2-Deoxy-D-ribose 1-phosphate (R02748, EC 2.4.2.1). Catalysed by purine-nucleoside phosphorylase: deoD.
* Dimethylallyl diphosphate <=> tRNA containing 6-isopentenyladenosine. Dimethylallyl diphosphate + tRNA adenine <=> Diphosphate + tRNA containing 6-isopentenyladenosine (R01122, EC 2.5.1.75). Catalysed by tRNA dimethylallyltransferase: miaA (PESP_a3546).
* 3-Methyl-2-oxobutanoic acid <=> L-Valine. L-Valine + Pyruvate <=> 3-Methyl-2-oxobutanoic acid + L-Alanine (R01215, EC 2.6.1.66). Catalysed by valine--pyruvate aminotransferase: avtA (PESP_a2130); alanine-synthesizing transaminase: alaA.
* 3-Methyl-2-oxobutanoic acid <=> L-Valine. L-Valine + H2O + NAD+ <=> 3-Methyl-2-oxobutanoic acid + Ammonia + NADH + H+ (R01434, EC 1.4.1.9). Catalysed by leucine dehydrogenase: PESP_a2449.
* 3-Methyl-2-oxobutanoic acid <=> [Dihydrolipoyllysine-residue (2-methylpropanoyl)transferase] S-(2-methylpropanoyl)dihydrolipoyllysine. 3-Methyl-2-oxobutanoic acid + Enzyme N6-(lipoyl)lysine <=> [Dihydrolipoyllysine-residue (2-methylpropanoyl)transferase] S-(2-methylpropanoyl)dihydrolipoyllysine + CO2 (R01701, EC 1.2.4.4). Catalysed by 2-oxoisovalerate dehydrogenase E1 component subunit alpha: bkdA1; 2-oxoisovalerate dehydrogenase E1 component subunit beta: bkdA2.
* 2-Oxobutanoate <=> 2-(alpha-Hydroxypropyl)thiamine diphosphate. 2-Oxobutanoate + Thiamin diphosphate <=> 2-(alpha-Hydroxypropyl)thiamine diphosphate + CO2 (R10996, EC 1.2.4.4). Catalysed by 2-oxoisovalerate dehydrogenase E1 component subunit alpha: bkdA1; 2-oxoisovalerate dehydrogenase E1 component subunit beta: bkdA2.
* 2-(alpha-Hydroxypropyl)thiamine diphosphate <=> Enzyme N6-(S-propyldihydrolipoyl)lysine. 2-(alpha-Hydroxypropyl)thiamine diphosphate + Enzyme N6-(lipoyl)lysine <=> Enzyme N6-(S-propyldihydrolipoyl)lysine + Thiamin diphosphate (R10997, EC 1.2.4.4). Catalysed by 2-oxoisovalerate dehydrogenase E1 component subunit alpha: bkdA1; 2-oxoisovalerate dehydrogenase E1 component subunit beta: bkdA2.
* (S)-3-Methyl-2-oxopentanoic acid <=> L-Isoleucine. L-Isoleucine + NAD+ + H2O <=> (S)-3-Methyl-2-oxopentanoic acid + Ammonia + NADH + H+ (R02196, EC 1.4.1.9). Catalysed by leucine dehydrogenase: PESP_a2449.
* (S)-3-Methyl-2-oxopentanoic acid <=> [Dihydrolipoyllysine-residue (2-methylpropanoyl)transferase] S-(2-methylbutanoyl)dihydrolipoyllysine. (S)-3-Methyl-2-oxopentanoic acid + Enzyme N6-(lipoyl)lysine <=> [Dihydrolipoyllysine-residue (2-methylpropanoyl)transferase] S-(2-methylbutanoyl)dihydrolipoyllysine + CO2 (R04225, EC 1.2.4.4). Catalysed by 2-oxoisovalerate dehydrogenase E1 component subunit alpha: bkdA1; 2-oxoisovalerate dehydrogenase E1 component subunit beta: bkdA2.
* (S)-2-Methylbutanoyl-CoA <=> [Dihydrolipoyllysine-residue (2-methylpropanoyl)transferase] S-(2-methylbutanoyl)dihydrolipoyllysine. (S)-2-Methylbutanoyl-CoA + Enzyme N6-(dihydrolipoyl)lysine <=> CoA + [Dihydrolipoyllysine-residue (2-methylpropanoyl)transferase] S-(2-methylbutanoyl)dihydrolipoyllysine (R03174, EC 2.3.1.168). Catalysed by 2-oxoisovalerate dehydrogenase E2 component (dihydrolipoyl transacylase): bkdB.
* alpha-D-Glucose <=> D-Fructose (R00878, EC 5.3.1.5). Catalysed by xylose isomerase: xylA (PESP_a2192).
* D-Fructose <=> D-Fructose 6-phosphate. ATP + D-Fructose <=> ADP + D-Fructose 6-phosphate (R00760, EC 2.7.1.4). Catalysed by fructokinase: scrK (PESP_b0403), scrK (PESP_b0409).
* D-Fructose 1-phosphate <=> Glycerone phosphate. D-Fructose 1-phosphate <=> Glycerone phosphate + D-Glyceraldehyde (R02568, EC 4.1.2.13). Catalysed by fructose-bisphosphate aldolase, class II: fbaA.
* alpha-D-Glucose <=> beta-D-Glucose (R01602, EC 5.1.3.3). Catalysed by aldose 1-epimerase: galM, PESP_a2195.
* beta-D-Glucose <=> beta-D-Glucose 6-phosphate. ATP + beta-D-Glucose <=> ADP + beta-D-Glucose 6-phosphate (R01600, EC 2.7.1.2). Catalysed by glucokinase: glk.
* alpha-D-Glucose <=> Dextrin. Dextrin + H2O <=> D-Glucose + Dextrin (R01791, EC 3.2.1.3). Catalysed by glucoamylase: PESP_a1689.
